One subsystem of AGORA 1.03 Campylobacter gracilis RM3268, a genome-scale metabolic model of Campylobacter gracilis RM3268: 24 reactions and 18 genes.

reaction | equation | compartment | EC | gene rule | PMID
R07384 | CMP + 2 H+ + Plasmenylethanolamine ⇌ 1-Alkenyl-2-acylglycerol + CDP-ethanolamine(1-) | cytosol | - | g.2260.peg.1340 | -
Ethanolamine ammonia-lyase | Ethanolamine → acetaldehyde + Ammonium | cytosol | 4.3.1.7 | g.2260.peg.1735 | -
glucosamine-1-phosphate N-acetyltransferase | Acetyl-CoA + D-Glucosamine 1-phosphate → N-Acetyl-D-glucosamine 1-phosphate + CoA + H+ | cytosol | 2.3.1.157, 2.3.1.4 | 553220.3.peg.2587 | -
glutamine synthetase (uaaAgld) | ATP + Ammonium + Undecaprenyl-diphospho-N-acetylmuramoyl-(N-acetylglucosamine)-L-alanyl-D-glutamyl-L-lysyl-D-alanyl-D-alanine → ADP + H+ + phosphate + Undecaprenyl-diphospho-N-acetylmuramoyl-(N-acetylglucosamine)-L-alanyl-D-glutaminyl-L-lysyl-D-alanyl-D-alanine | cytosol | 6.3.1.2 | g.2260.peg.1808 | -
Hexadecanoyl(palmitoyl)-glycerol-3-phosphate O-acyltransferase | Glycerol 3-phosphate + fa6coa,Iso-C16:0 CoA Isohexadecanoyl-CoA ⇌ 1-hexadecanoyl-sn-glycerol 3-phosphate + CoA | cytosol | - | g.2260.peg.888 and g.2260.peg.373 | -
phosphoglucosamine mutase | D-Glucosamine 1-phosphate ⇌ D-Glucosamine 6-phosphate | cytosol | 5.4.2.10 | 553220.3.peg.228 or 553220.3.peg.2352 | -
Stearoyl-glycerol-3-phosphate O-acyltransferase | Glycerol 3-phosphate + Stearoyl-CoA (n-C18:0CoA) → 1-octadecanoyl-sn-glycerol 3-phosphate + CoA | cytosol | - | g.2260.peg.373 and g.2260.peg.888 | -
Tetradecanoyl-CoA(myristoyl)-glycerol-3-phosphate O-acyltransferase | Glycerol 3-phosphate + Tetradecanoyl-CoA (n-C14:0CoA) ⇌ 1-tetradecanoyl-sn-glycerol 3-phosphate + CoA | cytosol | - | g.2260.peg.373 and g.2260.peg.888 | -
DTDP-4-Dehydrorhamnose 3, 5-Epimerase | dTDP-4-dehydro-6-deoxy-alpha-D-glucose(2-) → dTDP-4-dehydro-6-deoxy-L-mannose(2-) | cytosol | 5.1.3.13 | unknown gene | -
UDP-N-acetylenolpyruvoylglucosamine reductase | H+ + NADPH + UDP-N-acetyl-3-O-(1-carboxyvinyl)-D-glucosamine → NADP+ + UDP-N-acetylmuramate | cytosol | 1.3.1.98 | g.2260.peg.601 | -
UDP-N-acetylmuramoyl-L-alanine synthetase | L-alanine + ATP + UDP-N-acetylmuramate → ADP + H+ + phosphate + UDP-N-acetylmuramoyl-L-alanine | cytosol | 6.3.2.8 | g.2260.peg.2010 | -
UDP-N-acetylmuramoyl-L-alanyl-D-glutamate synthetase | ATP + D-Glutamate + UDP-N-acetylmuramoyl-L-alanine → ADP + H+ + phosphate + UDP-N-acetylmuramoyl-L-alanyl-D-glutamate | cytosol | 6.3.2.9 | g.2260.peg.1571 | -
UDP-N-acetylmuramoyl-L-alanyl-D-glutamyl-meso-2,6-diaminopimelate synthetase | meso-2,6-Diaminoheptanedioate + ATP + UDP-N-acetylmuramoyl-L-alanyl-D-glutamate → ADP + H+ + phosphate + UDP-N-acetylmuramoyl-L-alanyl-D-gamma-glutamyl-meso-2,6-diaminopimelate | cytosol | 6.3.2.13 | g.2260.peg.2453 | -
UDP-N-acetylmuramoyl-L-alanyl-D-glutamyl-meso-2,6-diaminopimeloyl-D-alanyl-D-alanine synthetase | D-Alanyl-D-alanine + ATP + UDP-N-acetylmuramoyl-L-alanyl-D-gamma-glutamyl-meso-2,6-diaminopimelate → ADP + H+ + phosphate + UDP-N-acetylmuramoyl-L-alanyl-D-glutamyl-meso-2,6-diaminopimeloyl-D-alanyl-D-alanine | cytosol | 6.3.2.10 | g.2260.peg.2201 | -
phospho-N-acetylmuramoyl-pentapeptide-transferase (meso-2,6-diaminopimelate) | Undecaprenyl phosphate + UDP-N-acetylmuramoyl-L-alanyl-D-glutamyl-meso-2,6-diaminopimeloyl-D-alanyl-D-alanine → Undecaprenyl-diphospho-N-acetylmuramoyl-L-alanyl-D-glutamyl-meso-2,6-diaminopimeloyl-D-alanyl-D-alanine + UMP | cytosol | 2.7.8.13 | g.2260.peg.1340 | -
UDP-N-acetylglucosamine-N-acetylmuramyl-(pentapeptide)pyrophosphoryl-undecaprenol N-acetylglucosamine transferase | UDP-N-acetyl-alpha-D-glucosamine(2-) + Undecaprenyl-diphospho-N-acetylmuramoyl-L-alanyl-D-glutamyl-meso-2,6-diaminopimeloyl-D-alanyl-D-alanine → H+ + Undecaprenyl-diphospho-N-acetylmuramoyl-(N-acetylglucosamine)-L-ala-D-glu-meso-2,6-diaminopimeloyl-D-ala-D-ala + UDP | cytosol | 2.4.1.227 | g.2260.peg.2573 | -
glutamine synthetase (uaagmda) | ATP + Ammonium + Undecaprenyl-diphospho-N-acetylmuramoyl-(N-acetylglucosamine)-L-ala-D-glu-meso-2,6-diaminopimeloyl-D-ala-D-ala → ADP + H+ + phosphate + Undecaprenyl-diphospho-N-acetylmuramoyl-(N-acetylglucosamine)-L-alanyl-D-glutaminyl-meso-2,6-diaminopimeloyl-D-alanyl-D-alanine | cytosol | 6.3.1.2 | g.2260.peg.1808 | -
Peptidoglycan subunit synthesis | Peptidoglycan polymer (n-1 subunits) + H+ + Undecaprenyl-diphospho-N-acetylmuramoyl-(N-acetylglucosamine)-L-ala-D-glu-meso-2,6-diaminopimeloyl-D-ala-D-ala → Peptidoglycan polymer (n subunits) + CO2 + Undecaprenyl diphosphate | cytosol | - | g.2260.peg.539 | -
undecaprenyl-diphosphatase | H2O + Undecaprenyl diphosphate → H+ + phosphate + Undecaprenyl phosphate | cytosol | - | g.2260.peg.200 | -
phospho-N-acetylmuramoyl-pentapeptide-transferase (gamma-glutamate) | UDP-N-acetylmuramoyl-L-alanyl-gamma-D-glutamyl-L-lysyl-D-alanyl-D-alanine + Undecaprenyl phosphate → Undecaprenyl-diphospho-N-acetylmuramoyl-L-alanyl-gamma-D-glutamyl-L-lysyl-D-alanyl-D-alanine + UMP | cytosol | 2.7.8.13 | g.2260.peg.1340 | -
UDP-N-acetylglucosamine-N-acetylmuramyl-(pentapeptide)pyrophosphoryl-undecaprenol N-acetylglucosamine transferase | Undecaprenyl-diphospho-N-acetylmuramoyl-L-alanyl-gamma-D-glutamyl-L-lysyl-D-alanyl-D-alanine + UDP-N-acetyl-alpha-D-glucosamine(2-) → H+ + Undecaprenyl-diphospho-N-acetylmuramoyl-(N-acetylglucosamine)-L-alanyl-gamma-D-glutamyl-L-lysyl-D-alanyl-D-alanine + UDP | cytosol | 2.4.1.227 | g.2260.peg.2573 | -
glutamine synthetase (uaaGgla) | ATP + Ammonium + Undecaprenyl-diphospho-N-acetylmuramoyl-(N-acetylglucosamine)-L-alanyl-gamma-D-glutamyl-L-lysyl-D-alanyl-D-alanine → ADP + H+ + phosphate + Undecaprenyl-diphospho-N-acetylmuramoyl-(N-acetylglucosamine)-L-alanyl-D-isoglutaminyl-L-lysyl-D-alanyl-D-alanine | cytosol | 6.3.1.2, 6.3.5.- | g.2260.peg.1808 | -
Undecaprenyl diphosphate synthase | Farnesyl diphosphate + 8 Isopentenyl diphosphate → 8 Diphosphate + Undecaprenyl diphosphate | cytosol | 2.5.1, 2.5.1.31, 2.5.1. | g.2260.peg.1519 | -
URFGTT | 2-Octaprenyl-6-methoxy-1,4-benzoquinone + S-Adenosyl-L-methionine → 2-Octaprenyl-3-methyl-6-methoxy-1,4-benzoquinone + S-Adenosyl-L-homocysteine + H+ | cytosol | 2.1.1.163, 2.1.1.201 | g.2260.peg.1908 | -

Genes: g.2260.peg.1340, g.2260.peg.1735, 553220.3.peg.2587, g.2260.peg.1808, g.2260.peg.888, g.2260.peg.373, g.2260.peg.539, 553220.3.peg.228, 553220.3.peg.2352, g.2260.peg.2453, g.2260.peg.2573, g.2260.peg.1571, g.2260.peg.2010, g.2260.peg.601, g.2260.peg.200, g.2260.peg.1519, g.2260.peg.2201, g.2260.peg.1908

Subsystem: Cell wall biosynthesis